MetaCyc:tetrahydrofolate biosynthesis II in an organism or community that the file does not name
Subsystem of Model Exported from COBRA Toolbox (emilpaulitz/PCM), a genome-scale metabolic model of an organism or community that the file does not name. It holds 5 reactions and 11 genes.

1. 7,8-dihydroneopterin 3'-triphosphate diphosphohydrolase, EC 3.6.1.67
   H2O, water + 7,8-Dihydroneopterin 3'-triphosphate -> Diphosphate, Pyrophosphate + 3 H+, proton + Dihydroneopterin phosphate  (chloroplast)
   Genes: Potri.008G114300 or Potri.008G114400 or Potri.010G131700
   Note: Evidence and GPR from Uniprot or BRENDA

2. chorismate:L-glutamine aminotransferase; 2.6.1.85
   Glutamine + H+, proton + Chorismate -> Glutamate + 4-Amino-4-deoxychorismate  (chloroplast)

3. 4-amino-4-deoxychorismate pyruvate-lyase; 4.1.3.38
   4-Amino-4-deoxychorismate -> Pyruvate + H+, proton + 4-Aminobenzoate; p-ABA  (chloroplast)
   Genes: (At1g24807 and At2g29690 and At3g55870 and At5g57890) or (lcl_SMMG02000009.1_prot_KAA3462741.1_3236 and At2g29690 and At3g55870 and At5g57890) or (At1g25220 and At2g29690 and At3g55870 and At5g57890) or (At1g24807 and At2g29690 and At5g05730 and At5g57890) or (lcl_SMMG02000009.1_prot_KAA3462741.1_3236 and At2g29690 and At5g05730 and At5g57890) or (At1g25220 and At2g29690 and At5g05730 and At5g57890)

4. (7,8-dihydropterin-6-yl)methyl diphosphate:4-aminobenzoate 2-amino-4-hydroxy-7,8-dihydropteridine-6-methenyltransferase, EC 2.5.1.15
   4-Aminobenzoate; p-ABA + 6-Hydroxymethyl-7,8-dihydropterin diphosphate -> Diphosphate, Pyrophosphate + 3 H+, proton + Dihydropteroate  (chloroplast)
   Note: Evidence and GPR from Uniprot or BRENDA

5. 7,8-dihydroneopterin glycolaldehyde-lyase [6-(hydroxymethyl)-7,8-dihydropterin-forming], EC 4.1.2.25
   7,8-Dihydroneopterin -> 6-(Hydroxymethyl)-7,8-dihydropterin + Glycolaldehyde  (chloroplast)
   Genes: Potri.016G067200
   Note: Evidence and GPR from Uniprot or BRENDA

Genes: At1g24807, At2g29690, At3g55870, At5g57890, lcl_SMMG02000009.1_prot_KAA3462741.1_3236, At1g25220, At5g05730, Potri.008G114300, Potri.008G114400, Potri.010G131700, Potri.016G067200